One subsystem of Lactobacillus parabuchneri DSM 5707 = NBRC 107865 (Tjmoutinho/Lactobacillus), a genome-scale metabolic model of Lentilactobacillus parabuchneri DSM 5707 = NBRC 107865: 3 reactions and 5 genes.
The model file names no subsystems; reactions are grouped by the subsystem or pathway that their identifiers have in BiGG, VMH, KEGG or MetaCyc, so a group may be only a fragment of its pathway.

- NAD + 4-Hydroxy-5-phenyltetrahydro-1,3-oxazin-2-one <=> NADH + H+ + 5-Phenyl-1,3-oxazinane-2,4-dione in the cytosol. 4-hydroxy-5-phenyltetrahydro-1,3-oxazin-2-one:NAD+ oxidoreductase (EC 1.1.1.1), encoded by 1423784_._4_._peg_._1514 or 1423784_._4_._peg_._2025 or 1423784_._4_._peg_._40 or 1423784_._4_._peg_._415 or 1423784_._4_._peg_._791.
- NADH + H+ + Aldophosphamide <=> NAD + Alcophosphamide in the cytosol. alcophosphamide:NAD+ oxidoreductase (EC 1.1.1.1), encoded by 1423784_._4_._peg_._1514 or 1423784_._4_._peg_._2025 or 1423784_._4_._peg_._40 or 1423784_._4_._peg_._415 or 1423784_._4_._peg_._791.
- NAD + 2-Phenyl-1,3-propanediol monocarbamate <=> NADH + H+ + 3-Carbamoyl-2-phenylpropionaldehyde in the cytosol. 2-phenyl-1,3-propanediol monocarbamate:NAD+ oxidoreductase (EC 1.1.1.1), encoded by 1423784_._4_._peg_._1514 or 1423784_._4_._peg_._2025 or 1423784_._4_._peg_._40 or 1423784_._4_._peg_._415 or 1423784_._4_._peg_._791.

Subsystem: Drug metabolism - cytochrome P450